A KEGG organism pathway
Organism: Synechococcus sp. LA31 (Prokaryotes > Bacteria > Cyanobacteriota > Synechococcus)
Derived from the reference map by orthology, which does not show that the pathway is active here.
Only part of this genome's gene assignments is listed here.

Reaction sequence 1 (genes listed for only part of it)
(1) Geranylgeranyl diphosphate => Prephytoene diphosphate. 2 Geranylgeranyl diphosphate <=> Diphosphate + Prephytoene diphosphate (R02065, EC 2.5.1.32). Catalysed by 15-cis-phytoene synthase: KJJ24_13365.
(2) Prephytoene diphosphate => 15-cis-Phytoene. Prephytoene diphosphate <=> Diphosphate + 15-cis-Phytoene (R04218, EC 2.5.1.32). Catalysed by 15-cis-phytoene synthase: KJJ24_13365.
(3) 15-cis-Phytoene => 15,9'-dicis-Phytofluene. 15-cis-Phytoene + Plastoquinone <=> 15,9'-dicis-Phytofluene + Plastoquinol (R09653, EC 1.3.5.5). Catalysed by 15-cis-phytoene desaturase: pds (KJJ24_13345).
(4) 15,9'-dicis-Phytofluene => 9,15,9'-tricis-zeta-Carotene. 15,9'-dicis-Phytofluene + Plastoquinone <=> 9,15,9'-tricis-zeta-Carotene + Plastoquinol (R09654, EC 1.3.5.5). Catalysed by 15-cis-phytoene desaturase: pds.
(5) 9,15,9'-tricis-zeta-Carotene <=> 9,9'-dicis-zeta-Carotene (R09655, EC 5.2.1.12). Catalysed by zeta-carotene isomerase: KJJ24_13325.
(6) 9,9'-dicis-zeta-Carotene => 7,9,9'-tricis-Neurosporene. 9,9'-dicis-zeta-Carotene + Quinone <=> 7,9,9'-tricis-Neurosporene + Hydroquinone (R09656, EC 1.3.5.6). Catalysed by zeta-carotene desaturase: zds (KJJ24_09080).
(7) 7,9,9'-tricis-Neurosporene => 7,9,7',9'-tetracis-Lycopene. 7,9,9'-tricis-Neurosporene + Quinone <=> 7,9,7',9'-tetracis-Lycopene + Hydroquinone (R09658, EC 1.3.5.6). Catalysed by zeta-carotene desaturase: zds.
(8) 7,9,7',9'-tetracis-Lycopene <=> Lycopene (R07512, EC 5.2.1.13). Catalysed by prolycopene isomerase: crtH (KJJ24_06765).
(9) From the product of step 2: 15-cis-Phytoene => all-trans-Phytofluene. Reaction R09692.
(10) all-trans-Phytofluene => all-trans-zeta-Carotene. all-trans-Phytofluene + Acceptor <=> all-trans-zeta-Carotene + Reduced acceptor (R04787, EC 1.3.5.5). Catalysed by 15-cis-phytoene desaturase: pds.
(11) all-trans-zeta-Carotene => all-trans-Neurosporene. all-trans-zeta-Carotene + Reduced acceptor + Oxygen <=> all-trans-Neurosporene + 2 H2O + Acceptor (R04798, EC 1.3.5.6). Catalysed by zeta-carotene desaturase: zds.
(12) all-trans-Neurosporene => Lycopene. all-trans-Neurosporene + Reduced acceptor + Oxygen <=> Lycopene + Acceptor + 2 H2O (R04800, EC 1.3.5.6). Catalysed by zeta-carotene desaturase: zds.

Reaction sequence 2 (genes listed for only part of it)
(1) Lycopene <=> gamma-Carotene (R05341, EC 5.5.1.19). Catalysed by lycopene beta-cyclase: KJJ24_07390.
(2) gamma-Carotene <=> beta-Carotene (R03824, EC 5.5.1.19). Catalysed by lycopene beta-cyclase: KJJ24_07390.
(3) beta-Carotene => beta-Cryptoxanthin. Reaction R07558.
(4) beta-Cryptoxanthin => Zeaxanthin. Reaction R07559.

Further reactions
delta-Carotene <=> alpha-Carotene (R06962, EC 5.5.1.19). Catalysed by lycopene beta-cyclase: KJJ24_07390.
beta-Carotene => Echinenone. beta-Carotene + 2 Reduced acceptor + 2 Oxygen <=> Echinenone + 2 Acceptor + 3 H2O (R05345, EC 1.14.99.63). Catalysed by beta-carotene/zeaxanthin 4-ketolase: KJJ24_06580.
Echinenone => Canthaxanthin. Echinenone + 2 Reduced acceptor + 2 Oxygen <=> Canthaxanthin + 2 Acceptor + 3 H2O (R07563, EC 1.14.99.63). Catalysed by beta-carotene/zeaxanthin 4-ketolase: KJJ24_06580.
Prephytoene diphosphate => 15-cis-Phytoene. Prephytoene diphosphate <=> all-trans-Phytoene + Diphosphate (R07270, EC 2.5.1.32). Catalysed by 15-cis-phytoene synthase: KJJ24_13365.
15-cis-Phytoene => all-trans-Phytofluene. all-trans-Phytoene + Acceptor <=> all-trans-Phytofluene + Reduced acceptor (R04786, EC 1.3.5.5). Catalysed by 15-cis-phytoene desaturase: pds.
all-trans-Neurosporene <=> beta-Zeacarotene (R04801, EC 5.5.1.19). Catalysed by lycopene beta-cyclase: KJJ24_07390.
beta-Zeacarotene <=> 7,8-Dihydro-beta-carotene (R07856, EC 5.5.1.19). Catalysed by lycopene beta-cyclase: KJJ24_07390.
(3R,2'S)-Myxol 2'-alpha-L-fucoside => (3S,2'S)-4-Ketomyxol 2'-alpha-L-fucoside. (3R,2'S)-Myxol 2'-alpha-L-fucoside + 2 Reduced acceptor + 2 Oxygen <=> (3S,2'S)-4-Ketomyxol 2'-alpha-L-fucoside + 2 Acceptor + 3 H2O (R07557, EC 1.14.99.64). Catalysed by beta-carotene/zeaxanthin 4-ketolase: KJJ24_06580.
3'-Hydroxyechinenone => Phoenicoxanthin. 3'-Hydroxyechinenone + 2 Reduced acceptor + 2 Oxygen <=> Phoenicoxanthin + 2 Acceptor + 3 H2O (R07566, EC 1.14.99.64). Catalysed by beta-carotene/zeaxanthin 4-ketolase: KJJ24_06580.
Adonixanthin => Astaxanthin. Adonixanthin + 2 Reduced acceptor + 2 Oxygen <=> Astaxanthin + 2 Acceptor + 3 H2O (R07573, EC 1.14.99.64). Catalysed by beta-carotene/zeaxanthin 4-ketolase: KJJ24_06580.
3-Hydroxyechinenone => Phoenicoxanthin. 3-Hydroxyechinenone + 2 Reduced acceptor + 2 Oxygen <=> Phoenicoxanthin + 2 Acceptor + 3 H2O (R07567, EC 1.14.99.63). Catalysed by beta-carotene/zeaxanthin 4-ketolase: KJJ24_06580.
Zeaxanthin => Adonixanthin. Zeaxanthin + 2 Reduced acceptor + 2 Oxygen <=> Adonixanthin + 2 Acceptor + 3 H2O (R07571, EC 1.14.99.64). Catalysed by beta-carotene/zeaxanthin 4-ketolase: KJJ24_06580.
beta-Cryptoxanthin => 3'-Hydroxyechinenone. beta-Cryptoxanthin + 2 Reduced acceptor + 2 Oxygen <=> 3'-Hydroxyechinenone + 2 Acceptor + 3 H2O (R07564, EC 1.14.99.63). Catalysed by beta-carotene/zeaxanthin 4-ketolase: KJJ24_06580.
beta-Cryptoxanthin => 3-Hydroxyechinenone. beta-Cryptoxanthin + 2 Reduced acceptor + 2 Oxygen <=> 3-Hydroxyechinenone + 2 Acceptor + 3 H2O (R07565, EC 1.14.99.64). Catalysed by beta-carotene/zeaxanthin 4-ketolase: KJJ24_06580.

This pathway is Carotenoid biosynthesis - Synechococcus sp. LA31.
KEGG pathway synl00906
Class: Metabolism > Metabolism of terpenoids and polyketides

Modules complete in this genome
Lycopene biosynthesis, geranylgeranyl-PP => lycopene (M00097)
Zeaxanthin biosynthesis, lycopene => beta-carotene => zeaxanthin (M01045)
